Glycerolipid metabolism in Levilactobacillus brevis subsp. gravesensis
Subsystem of Lactobacillus brevis subsp. gravesensis ATCC 27305 (Tjmoutinho/Lactobacillus), a genome-scale metabolic model of Levilactobacillus brevis subsp. gravesensis. It holds 5 reactions and 12 genes.
The model file names no subsystems; reactions are grouped by the subsystem or pathway that their identifiers have in BiGG, VMH, KEGG or MetaCyc, so a group may be only a fragment of its pathway.

1. glycerol:NAD+ 2-oxidoreductase, EC 1.1.1.6
   NAD + Glycerol <-> NADH + H+ + Glycerone  (cytosol)
   Genes: (525310_._3_._peg_._1625 or 525310_._3_._peg_._451 or 525310_._3_._peg_._676) or (525310_._3_._peg_._1625 or 525310_._3_._peg_._451 or 525310_._3_._peg_._676)

2. ATP:glycerol 3-phosphotransferase, EC 2.7.1.30
   ATP + Glycerol <-> ADP + H+ + Glycerol-3-phosphate  (cytosol)
   Genes: 525310_._3_._peg_._2212 or 525310_._3_._peg_._428

3. Glycerol:NAD+ oxidoreductase, EC 1.1.1.-, 1.1.1.1, 1.1.1.21
   NAD + Glycerol <-> NADH + H+ + D-Glyceraldehyde  (cytosol)
   Genes: 525310_._3_._peg_._1365 or 525310_._3_._peg_._1946 or 525310_._3_._peg_._2395 or 525310_._3_._peg_._2516 or 525310_._3_._peg_._640

4. D-Glyceraldehyde:NAD+ oxidoreductase, EC 1.2.1.3
   H2O + NAD + D-Glyceraldehyde -> NADH + 2 H+ + Glycerate  (cytosol)
   Genes: 525310_._3_._peg_._2444

5. propane-1,3-diol:NAD+ 1-oxidoreductase, EC 1.1.1.202
   NAD + 1,3-Propanediol <-> NADH + H+ + 3-Hydroxypropanal  (cytosol)
   Genes: 525310_._3_._peg_._960 or 525310_._3_._peg_._960